Riboflavin metabolism in an organism or community that the file does not name
Subsystem of bin47.mdl (vicru93/Community-scale-metabolic-modelling-in-AD), a genome-scale metabolic model of an organism or community that the file does not name. It holds 9 reactions and 7 genes.
The model file names no subsystems; reactions are grouped by the subsystem or pathway that their identifiers have in BiGG, VMH, KEGG or MetaCyc, so a group may be only a fragment of its pathway.

reaction | equation | compartment | EC | gene rule | PMID
rxn05040_c0: D-ribulose 5-phosphate formate-lyase (L-3,4-dihydroxybutan-2-one 4-phosphate-forming) | D-Ribulose5-phosphate -> Formate + H+ + 3-4-dihydroxy-2-butanone4-phosphate | cytosol | 4.1.99.12 | bin47.fa_assembly.RAST.CDS.246 | -
rxn03080_c0: 5-amino-6-(D-ribitylamino)uracil butanedionetransferase | 4--1-D-Ribitylamino-5-aminouracil + 3-4-dihydroxy-2-butanone4-phosphate -> 2 H2O + Phosphate + H+ + 6-7-Dimethyl-8--1-D-ribityllumazine | cytosol | 2.5.1.78 | bin47.fa_assembly.RAST.CDS.247 and bin47.fa_assembly.RAST.CDS.247_mRNA | -
rxn00048_c0: 6,7-Dimethyl-8-(1-D-ribityl)lumazine:6,7-dimethyl-8-(1-D-ribityl)lumazine 2,3-butanediyltransferase | H+ + 2 6-7-Dimethyl-8--1-D-ribityllumazine -> Riboflavin + 4--1-D-Ribitylamino-5-aminouracil | cytosol | 2.5.1.9 | bin47.fa_assembly.RAST.CDS.245 and bin47.fa_assembly.RAST.CDS.245_mRNA | -
rxn00392_c0: ATP:riboflavin 5'-phosphotransferase | ATP + Riboflavin <-> ADP + FMN + H+ | cytosol | 2.7.1.26 | bin47.fa_assembly.RAST.CDS.894 | -
rxn00122_c0: ATP:FMN adenylyltransferase | ATP + FMN -> PPi + FAD | cytosol | 2.7.7.2 | bin47.fa_assembly.RAST.CDS.894 | -
rxn00300_c0: GTP 7,8-8,9-dihydrolase (diphosphate-forming) | 3 H2O + GTP -> PPi + Formate + 3 H+ + 2,5-Diamino-6-(5'-phosphoribosylamino)-4-pyrimidineone | cytosol | 3.5.4.25 | bin47.fa_assembly.RAST.CDS.246 | -
rxn02475_c0: 2,5-Diamino-6-hydroxy-4-(5-phosphoribosylamino)-pyrimidine 2-aminohydrolase | H2O + H+ + 2,5-Diamino-6-(5'-phosphoribosylamino)-4-pyrimidineone -> NH3 + 5-Amino-6--5-phosphoribosylaminouracil | cytosol | 3.5.4.26 | bin47.fa_assembly.RAST.CDS.244 | -
rxn02474_c0: 5-amino-6-(5-phosphoribitylamino)uracil:NADP+ 1'-oxidoreductase | NADP + 5-Amino-6--5-phosphoribitylaminouracil <-> NADPH + H+ + 5-Amino-6--5-phosphoribosylaminouracil | cytosol | 1.1.1.193 | bin47.fa_assembly.RAST.CDS.244 | -
rxn10506_c0: 2,5-diamino-6-ribitylamino-4(3H)-pyrimidinone 5'-phosphate deaminase | H2O + H+ + 2,5-diamino-6-ribitylamino-4(3H)-pyrimidinone 5'-phosphate -> NH3 + 5-Amino-6--5-phosphoribitylaminouracil | cytosol | 3.5.4.- | bin47.fa_assembly.RAST.CDS.244 | -

Genes: bin47.fa_assembly.RAST.CDS.246, bin47.fa_assembly.RAST.CDS.894, bin47.fa_assembly.RAST.CDS.247, bin47.fa_assembly.RAST.CDS.247_mRNA, bin47.fa_assembly.RAST.CDS.245, bin47.fa_assembly.RAST.CDS.245_mRNA, bin47.fa_assembly.RAST.CDS.244